Model Exported from COBRA Toolbox (qLSLab/integrate): Exchange and demand reactions
Organism: an organism or community that the file does not name
70 reactions.

Boundary reactions, extracellular space, leaves the system: lactatex; glutamatex; aspartatex; CO2x; Hx; H2Ox; NH3x; alaninex; ureax; guanidinoacetatex; palmitatex; putrescinex; biomassx; GSSGx; 2oxobutyratex; carnitinex; spermidinex; sperminex; 5methylTHFx; dihydrobiopterinx; creatininex; tcyntx; sulfitex; anthx; bAla; Homocarnosine; 4-Aminobutanoate.
Boundary reactions, extracellular space, enters the system: glucosex; glutamatex; glutaminex; aspartatex; UMPx; O2x; argininex; prolinex; leucinex; isoleucinex; methionine; glycinex; phenylalaninex; serinex; asparaginex; folatex; pyruvatex; putrescinex; valinex; tmlysx; tetrahydrobiopterinx; histidinex; lysinex; carnosinex; csnx; cysteinex; cyanx; threoninex; tryptophanx; tyrosinex; cystinex; 3hydroxybutanoatex; GSHx; CMPx; Thymidine; Hx; H2Ox; alaninex; palmitatex.
Boundary reactions, cytoplasm, enters the system: Pic.
Boundary reactions, extracellular space, closed by default: riboflavinx; octanoyl_ACP.
Boundary reactions, cytoplasm, leaves the system: tcyntc.